Recycling of Peptidoglycan Amino Acids|Protein degradation in an organism or community that the file does not name
Subsystem of MEint3163Balanced (celawson87/reverseEcology), a genome-scale metabolic model of an organism or community that the file does not name. It holds 18 reactions and 4 genes.

reaction | equation | compartment | EC | gene rule | PMID
aminopeptidase | H2O + ala-L-Thr-L <=> L-Threonine + L-Alanine | cytoplasm | - | kb|g.236116.CDS.954 or kb|g.236116.CDS.187 or kb|g.236116.CDS.839 or kb|g.236116.CDS.35 | -
aminopeptidase | H2O + ala-L-glu-L <=> L-Alanine + L-Glutamate | cytoplasm | - | kb|g.236116.CDS.954 or kb|g.236116.CDS.187 or kb|g.236116.CDS.839 or kb|g.236116.CDS.35 | -
aminopeptidase | H2O + gly-glu-L <=> Glycine + L-Glutamate | cytoplasm | - | kb|g.236116.CDS.954 or kb|g.236116.CDS.187 or kb|g.236116.CDS.839 or kb|g.236116.CDS.35 | -
aminopeptidase | H2O + gly-asp-L <=> Glycine + L-Aspartate | cytoplasm | 3.4.13.18 | kb|g.236116.CDS.954 or kb|g.236116.CDS.187 or kb|g.236116.CDS.839 or kb|g.236116.CDS.35 | -
Gly-Cys aminopeptidase | H2O + Gly-Cys <=> Glycine + L-Cysteine | cytoplasm | 3.4.11.2 | kb|g.236116.CDS.954 or kb|g.236116.CDS.187 or kb|g.236116.CDS.839 or kb|g.236116.CDS.35 | -
aminopeptidase | H2O + gly-asn-L <=> Glycine + L-Asparagine | cytoplasm | - | kb|g.236116.CDS.954 or kb|g.236116.CDS.187 or kb|g.236116.CDS.839 or kb|g.236116.CDS.35 | -
Gly-Leu aminopeptidase | H2O + Gly-Leu <=> Glycine + L-Leucine | cytoplasm | 3.4.11.2 | kb|g.236116.CDS.954 or kb|g.236116.CDS.187 or kb|g.236116.CDS.839 or kb|g.236116.CDS.35 | -
aminopeptidase | H2O + L-alanylglycine <=> Glycine + L-Alanine | cytoplasm | 3.4.13.18 | kb|g.236116.CDS.954 or kb|g.236116.CDS.187 or kb|g.236116.CDS.839 or kb|g.236116.CDS.35 | -
membrane alanyl aminopeptidase | H2O + Cys-Gly <=> Glycine + L-Cysteine | cytoplasm | 3.4.11.2, 3.4.11.1, 3.4.11.23, 3.4.13.3 | kb|g.236116.CDS.954 or kb|g.236116.CDS.187 or kb|g.236116.CDS.839 or kb|g.236116.CDS.35 | -
aminopeptidase | H2O + Gly-Gln <=> Glycine + L-Glutamine | cytoplasm | 3.4.13.18 | kb|g.236116.CDS.954 or kb|g.236116.CDS.187 or kb|g.236116.CDS.839 or kb|g.236116.CDS.35 | -
Gly-Phe aminopeptidase | H2O + Gly-Phe <=> Glycine + L-Phenylalanine | cytoplasm | 3.4.11.2 | kb|g.236116.CDS.954 or kb|g.236116.CDS.187 or kb|g.236116.CDS.839 or kb|g.236116.CDS.35 | -
Gly-Try aminopeptidase | H2O + Gly-Tyr <=> Glycine + L-Tyrosine | cytoplasm | 3.4.11.2 | kb|g.236116.CDS.954 or kb|g.236116.CDS.187 or kb|g.236116.CDS.839 or kb|g.236116.CDS.35 | -
aminopeptidase | H2O + Gly-Met <=> Glycine + L-Methionine | cytoplasm | 3.4.13.18 | kb|g.236116.CDS.954 or kb|g.236116.CDS.187 or kb|g.236116.CDS.839 or kb|g.236116.CDS.35 | -
aminopeptidase | H2O + Ala-Gln <=> L-Alanine + L-Glutamine | cytoplasm | 3.4.13.18 | kb|g.236116.CDS.954 or kb|g.236116.CDS.187 or kb|g.236116.CDS.839 or kb|g.236116.CDS.35 | -
aminopeptidase | H2O + ala-L-asp-L <=> L-Alanine + L-Aspartate | cytoplasm | 3.4.13.18 | kb|g.236116.CDS.954 or kb|g.236116.CDS.187 or kb|g.236116.CDS.839 or kb|g.236116.CDS.35 | -
aminopeptidase | H2O + Ala-His <=> L-Alanine + L-Histidine | cytoplasm | 3.4.13.18 | kb|g.236116.CDS.954 or kb|g.236116.CDS.187 or kb|g.236116.CDS.839 or kb|g.236116.CDS.35 | -
aminopeptidase | H2O + gly-pro-L => Glycine + H+ + L-Proline | cytoplasm | - | kb|g.236116.CDS.954 or kb|g.236116.CDS.187 or kb|g.236116.CDS.839 or kb|g.236116.CDS.35 | -
aminopeptidase | H2O + Ala-Leu => L-Alanine + L-Leucine | cytoplasm | 3.4.13.18 | kb|g.236116.CDS.954 or kb|g.236116.CDS.187 or kb|g.236116.CDS.839 or kb|g.236116.CDS.35 | -

Genes: kb|g.236116.CDS.954, kb|g.236116.CDS.187, kb|g.236116.CDS.839, kb|g.236116.CDS.35